698737.3 (emmamglass/PATHGENN): Taurine and hypotaurine metabolism
Organism: Staphylococcus lugdunensis HKU09-01
3 reactions and 5 genes.
The model file names no subsystems; reactions are grouped by the subsystem or pathway that their identifiers have in BiGG, VMH, KEGG or MetaCyc, so a group may be only a fragment of its pathway.
Gene identifiers with a prefix, such as lul:LPB138_03740, appear to be sequence matches in KEGG and can belong to other species.

1. Acetyl-Coa:Phosphate Acetyltransferase, EC 2.3.1.8
   Phosphate + Acetyl-CoA ⇌ Acetylphosphate + CoA  (cytosol)
   Genes: lul:LPB138_03740 or slg:SLGD_02297

2. Acetate Kinase (Ec:2.7.2.1), EC 2.7.2.15
   ATP + Acetate ⇌ ADP + Acetylphosphate  (cytosol)
   Genes: slg:SLGD_01219 or achr:C2U31_11105

3. (5-L-Glutamyl)-Peptide:Taurine 5-Glutamyltransferase, EC 2.3.2.2
   (5-L-Glutamyl)-peptide + Taurine ⇌ 5-Glutamyl-taurine + Peptide  (cytosol)
   Genes: slg:SLGD_00466